Cardiolipin Biosynthesis CL(13:0/i-14:0/i-21:0/a-25:0) (SMP0197723)

Organism: Homo sapiens
Category: Metabolite Pathway / Metabolic

Reactions among these elements
1. Dihydroxyacetone phosphate + NADH => Glycerol 3-phosphate + NAD; catalyst: Glycerol-3-phosphate dehydrogenase [NAD(+)], cytoplasmic (GPD1)

Proteins
Glycerol-3-phosphate dehydrogenase [NAD(+)], cytoplasmic (GPD1, P21695); 1-Acyl-sn-glycerol-3-phosphate acyltransferase epsilon (AGPAT5, Q9NUQ2); Phosphatidate cytidylyltransferase 2 (CDS2, O95674); CDP-diacylglycerol--glycerol-3-phosphate 3-phosphatidyltransferase, mitochondrial (PGS1, Q32NB8); Phosphatidylglycerophosphatase and protein-tyrosine phosphatase 1 (PTPMT1, Q8WUK0); Cardiolipin synthase (CRLS1, Q9UJA2); Glycerol-3-phosphate acyltransferase

Genes in the diagram
GPAM

Metabolites
CDP-DG(i-21:0/a-25:0); Coenzyme A; Cytidine monophosphate; Cytidine triphosphate; Dihydroxyacetone phosphate; Glycerol 3-phosphate; Hydrogen Ion; Isotetradecanoyl-CoA; NAD; NADH; PG(16:0/16:0); Phosphate; Pyrophosphate; Tridecanoyl-CoA; Water

Description
Cardiolipin (CL) is an important component of the inner mitochondrial membrane where it constitutes about 20% of the total lipid composition. It is essential for the optimal function of numerous enzymes that are involved in mitochondrial energy metabolism (Wikipedia). Cardiolipin biosynthesis occurs mainly in the mitochondria, but there also exists an alternative synthesis route for CDP-diacylglycerol that takes place in the endoplasmic reticulum. This second route may supplement this pathway. All membrane-localized enzymes are coloured dark green in the image. First, dihydroxyacetone phosphate (or glycerone phosphate) from glycolysis is used by the cytosolic enzyme glycerol-3-phosphate dehydrogenase [NAD(+)] to synthesize sn-glycerol 3-phosphate. Second, the mitochondrial outer membrane enzyme glycerol-3-phosphate acyltransferase esterifies an acyl-group to the sn-1 position of sn-glycerol 3-phosphate to form 1-acyl-sn-glycerol 3-phosphate (lysophosphatidic acid or LPA). Third, the enzyme 1-acyl-sn-glycerol-3-phosphate acyltransferase converts LPA into phosphatidic acid (PA or 1,2-diacyl-sn-glycerol 3-phosphate) by esterifying an acyl-group to the sn-2 position of the glycerol backbone. PA is then transferred to the inner mitochondrial membrane to continue cardiolipin synthesis. Fourth, magnesium-dependent phosphatidate cytidylyltransferase catalyzes the conversion of PA into CDP-diacylglycerol. Fifth, CDP-diacylglycerol--glycerol-3-phosphate 3-phosphatidyltransferase synthesizes phosphatidylglycerophosphate (PGP). Sixth, phosphatidylglycerophosphatase and protein-tyrosine phosphatase dephosphorylates PGP to form phosphatidylglycerol (PG). Last, cardiolipin synthase catalyzes the synthesis of cardiolipin by transferring a phosphatidyl group from a second CDP-diacylglycerol to PG. It requires a divalent metal cation cofactor.

References
PMID 16678169, PMID 21173190, PMID 22409430, PMID 16460752, PMID 24549054, PMID 7772607, PMID 14702039, PMID 17974005